blankName (saracardoso/Metabolic_Models): Tryptophan metabolism
Organism: Homo sapiens
14 reactions and 19 genes.

- crotonyl-CoA + H2O => (S)-3-hydroxybutyryl-CoA in the mitochondria. MAR03164 (EC 4.2.1.17), encoded by HADHA and EHHADH and ECHS1. PMID 1735445, 8012501, 8188243, 13295248.
- (S)-3-hydroxybutyryl-CoA + NAD+ => acetoacetyl-CoA + H+ + NADH in the mitochondria. MAR03166 (EC 1.1.1.35, 1.1.1.211), encoded by HSD17B10 and HADHA and HADH. PMID 10231530, 10329704, 1651711, 1735445, 6773478, 7150615, 8188243, 8687463, 9553139, 8687463, 10231530.
- acetoacetyl-CoA + CoA <=> 2 acetyl-CoA in the mitochondria. MAR03885 (EC 2.3.1.9), encoded by ACAT1. PMID 10064897, 10806397, 1121274, 11330060, 15733928, 1679347, 16927236, 17236799, 1735445, 1979337, 3194209, 6131897, 6378901, 7911016, 8241273, 3709573.
- 2-amino-3-carboxymuconate semialdehyde => H+ + H2O + quinolinate in the cytosol. MAR04250, no gene assigned.
- 3-hydroxy-L-kynurenine + H+ => 3-hydroxykynurenamine + CO2 in the cytosol. MAR08091 (EC 4.1.1.28), encoded by DDC. Closed in the default model.
- 3-hydroxykynurenamine + O2 => 4,8-dihydroxyquinoline + H+ + H2O2 + NH3 in the cytosol. MAR08092 (EC 1.4.3.4), encoded by MAOB or MAOA. Closed in the default model.
- H2O + indole-3-acetaldehyde + NAD+ => 2 H+ + indoleacetate + NADH in the mitochondria. MAR08563 (EC 1.2.1.4, 1.2.1.5), encoded by ALDH2 or ALDH1B1 or ALDH7A1. Closed in the default model.
- AKG + kynurenine => 4-(2-aminophenyl)-2,4-dioxobutanoate + glutamate in the cytosol. MAR08564 (EC 2.6.1.7), encoded by AADAT or KYAT3 or KYAT1. Closed in the default model.
- 4-(2-aminophenyl)-2,4-dioxobutanoate => 4-hydroxy-2-quinolinecarboxylic acid + H2O in the cytosol. MAR08565, no gene assigned. Closed in the default model.
- H+ + melatonin + NADPH + O2 => 6-hydroxymelatonin + H2O + NADP+ in the cytosol. MAR08566 (EC 1.14.14.1), encoded by CYP1B1 or CYP1A1 or CYP1A2 or CYP2C19. Closed in the default model.
- H2O + melatonin => 6-hydroxymelatonin + 2 H+ in the cytosol. RE2426C (EC 3.4.21.59), no gene assigned. PMID 12044950. Closed in the default model.
- 4 H+ + 3 melatonin + 4 O2- => 3 formyl-N-acetyl-5-methoxykynurenamine + 2 H2O in the cytosol. RE2439C (EC 2.5.1.18), no gene assigned. PMID 12044950.
- H2O + melatonin => H+ + melatonin radical in the cytosol. RE2601C (EC 3.4.15.1), no gene assigned. PMID 12044950. Closed in the default model.
- melatonin radical => cyclic-3-hydroxymelatonin + H+ in the cytosol. RE2746C, no gene assigned. PMID 12044950. Closed in the default model.

Genes: HADHA, EHHADH, ECHS1, HSD17B10, HADH, ACAT1, DDC, MAOB, MAOA, ALDH2, ALDH1B1, ALDH7A1, AADAT, KYAT3, KYAT1, CYP1B1, CYP1A1, CYP1A2, CYP2C19